L-valine degradation I in an organism or community that the file does not name
Subsystem of output (mishakula-group/BioEMMA_article), a genome-scale metabolic model of an organism or community that the file does not name. It holds 19 reactions and 13 genes.

1. L-Leucine:2-oxoglutarate aminotransferase, EC 2.6.1.42
   2-Oxoglutarate + L-Leucine ⇌ L-Glutamate + 4MOP  (cytosol)
   Genes: GJPNBCKF_03051

2. L-Valine:2-oxoglutarate aminotransferase, EC 2.6.1.42
   2-Oxoglutarate + L-Valine ⇌ L-Glutamate + 3-Methyl-2-oxobutanoate  (cytosol)
   Genes: GJPNBCKF_03051

3. L-Isoleucine:2-oxoglutarate aminotransferase, EC 2.6.1.42
   2-Oxoglutarate + L-Isoleucine ⇌ L-Glutamate + 3MOP  (cytosol)
   Genes: GJPNBCKF_03051

4. L-3-Amino-isobutanoate:2-oxoglutarate aminotransferase, EC 2.6.1.22
   2-Oxoglutarate + L-3-Amino-isobutyrate ⇌ L-Glutamate + 3-Oxo-2-methylpropanoate  (cytosol)
   Genes: GJPNBCKF_00716 or GJPNBCKF_02935

5. 2-Methyl-3-oxopropanoate:NAD+ oxidoreductase (CoA-propanoylating), EC 1.2.1.27
   NAD + CoA + 3-Oxo-2-methylpropanoate → CO2 + NADH + Propionyl-CoA  (cytosol)
   Genes: GJPNBCKF_00715 or GJPNBCKF_02933 or GJPNBCKF_03333 or GJPNBCKF_03979

6. 3-Oxopropanoate:NAD+ oxidoreductase (decarboxylating, CoA-acetylating), EC 1.2.1.27
   H2O + NAD + CoA + 3-Oxo-2-methylpropanoate → H+ + NADH + H2CO3 + Propionyl-CoA  (cytosol)
   Genes: GJPNBCKF_00715 or GJPNBCKF_02933 or GJPNBCKF_03333 or GJPNBCKF_03979

7. (S)-3-methyl-2-oxopentanoate:NAD+ 2-oxidoreductase (CoA-methylbutanoylating), EC 1.2.1.25
   NAD + CoA + 3MOP → CO2 + NADH + 2-Methylbutyryl-CoA  (cytosol)
   Genes: GJPNBCKF_01611 and GJPNBCKF_03645

8. 3-methyl-2-oxobutanoate:NAD+ oxidoreductase (CoA-mehtylpropanoylating), EC 1.2.1.25
   NAD + CoA + 3-Methyl-2-oxobutanoate → CO2 + NADH + Isobutyryl-CoA  (cytosol)
   Genes: GJPNBCKF_01611 and GJPNBCKF_03645

9. 4-methyl-2-oxopentanoate:NAD+ oxidoreductase (CoA-mehtylpropanoylating), EC 1.2.1.25
   NAD + CoA + 4MOP → CO2 + NADH + Isovaleryl-CoA  (cytosol)
   Genes: GJPNBCKF_01611 and GJPNBCKF_03645

10. (S)-3-Hydroxybutanoyl-CoA hydro-lyase, EC 4.2.1.55
   (S)-3-Hydroxybutyryl-CoA ⇌ H2O + Crotonyl-CoA  (cytosol)

11. (3R)-3-Hydroxybutanoyl-CoA hydro-lyase, EC 4.2.1.55
   (R)-3-Hydroxybutanoyl-CoA ⇌ H2O + Crotonyl-CoA  (cytosol)

12. rxn03874, EC 4.2.1.55
   H2O + H+ + Crotonyl-CoA ⇌ 3-Hydroxybutanoyl-CoA  (cytosol)

13. rxn02260, EC 3.1.2.4
   H2O + 3-Hydroxypropanoyl-CoA → 2 H+ + CoA + Hydracrylic acid  (cytosol)
   Genes: GJPNBCKF_03971

14. rxn02261, EC 3.1.2.4
   H2O + 3-Hydroxypropanoyl-CoA → 2 H+ + CoA + Hydracrylic acid  (cytosol)
   Genes: GJPNBCKF_03971

15. 3-Hydroxy-2-methylpropanoyl-CoA hydrolase, EC 3.1.2.4
   H2O + 3-Hydroxyisobutyryl-CoA → 2 H+ + CoA + 3-Hydroxyisobutyrate  (cytosol)
   Genes: GJPNBCKF_03971

16. (S)-3-Hydroxyisobutyryl-CoA hydrolase, EC 3.1.2.4
   H2O + (S)-3-Hydroxyisobutyryl-CoA → H+ + CoA + 3-Hydroxyisobutyrate  (cytosol)
   Genes: GJPNBCKF_03971

17. 3-Hydroxy-2-methylpropanoyl-CoA hydrolase, EC 3.1.2.4
   H2O + 3-Hydroxyisobutyryl-CoA → 2 H+ + CoA + (2R)-3-hydroxy-2-methylpropanoate  (cytosol)
   Genes: GJPNBCKF_03971

18. 3-Hydroxy-2-methylpropanoate:NAD+ oxidoreductase, EC 1.1.1.35
   NAD + (2R)-3-hydroxy-2-methylpropanoate ⇌ H+ + NADH + (2S)-2-methyl-3-oxopropanoate  (cytosol)
   Genes: (GJPNBCKF_01067 or GJPNBCKF_03124) and GJPNBCKF_03969

19. (S)-Methylmalonate semialdehyde:NAD+ oxidoreductase (CoA-propanoylating), EC 1.2.1.27
   NAD + CoA + (2S)-2-methyl-3-oxopropanoate → CO2 + NADH + Propionyl-CoA  (cytosol)
   Genes: GJPNBCKF_00715 or GJPNBCKF_02933 or GJPNBCKF_03333 or GJPNBCKF_03979

Genes: GJPNBCKF_00715, GJPNBCKF_02933, GJPNBCKF_03333, GJPNBCKF_03979, GJPNBCKF_03051, GJPNBCKF_01611, GJPNBCKF_03645, GJPNBCKF_03971, GJPNBCKF_00716, GJPNBCKF_02935, GJPNBCKF_01067, GJPNBCKF_03124, GJPNBCKF_03969